One subsystem of Path2Models BMID000000140666, a genome-scale metabolic model of Kribbella flavida (strain DSM 17836 / JCM 10339 / NBRC 14399): 3 reactions and 18 genes.
The model assigns no subsystems; reactions are grouped by the KEGG pathway of their KEGG reaction, so a group may be only a fragment of its pathway. Arrows are two-way because the pipeline did not curate directions.

1. ATP:D-glucose 6-phosphotransferase, EC 2.7.1.1, 2.7.1.2
   H(+) + beta-D-glucose 6-phosphate(2-) + ADP <-> ATP + D-glucopyranose  (intracellular)
   Genes: Kfla_0661 or Kfla_1462 or Kfla_2585 or Kfla_2820 or Kfla_2821 or Kfla_5879
   KEGG R00299

2. FMNH2:NADP+ oxidoreductase, EC 1.5.1.-, 1.5.1.29, 1.5.1.38, 1.5.1.39
   2 H(+) + flavin mononucleotide + NADPH <-> FMNH2 + NADP(+)  (intracellular)
   Genes: Kfla_0298 or Kfla_2360 or Kfla_5247 or MetaCyc_GI0F_304_MONOMER or MetaCyc_GI0F_2384_MONOMER or MetaCyc_GI0F_4660_MONOMER or MetaCyc_GI0F_5078_MONOMER or MetaCyc_GI0F_5291_MONOMER or MetaCyc_GI0F_5798_MONOMER or MetaCyc_GI0F_6999_MONOMER
   KEGG R05706

3. FMNH2:NAD+ oxidoreductase, EC 1.5.1.-, 1.5.1.29, 1.5.1.39, 1.5.1.41, 1.5.1.42
   2 H(+) + NADH(2-) + flavin mononucleotide <-> FMNH2 + NAD(+)  (intracellular)
   Genes: Kfla_0298 or Kfla_2360 or Kfla_5247 or MetaCyc_GI0F_5901_MONOMER or MetaCyc_GI0F_6700_MONOMER
   KEGG R05705

Genes: Kfla_0661, Kfla_1462, Kfla_2585, Kfla_2820, Kfla_2821, Kfla_5879, Kfla_0298, Kfla_2360, Kfla_5247, MetaCyc_GI0F_304_MONOMER, MetaCyc_GI0F_2384_MONOMER, MetaCyc_GI0F_4660_MONOMER, MetaCyc_GI0F_5078_MONOMER, MetaCyc_GI0F_5291_MONOMER, MetaCyc_GI0F_5798_MONOMER, MetaCyc_GI0F_6999_MONOMER, MetaCyc_GI0F_5901_MONOMER, MetaCyc_GI0F_6700_MONOMER

Subsystem: Butirosin and neomycin biosynthesis